A KEGG organism pathway
Organism: Shewanella baltica BA175 (Prokaryotes > Bacteria > other Gammaproteobacteria > Shewanella)
Derived from the reference map by orthology, which does not show that the pathway is active here.

[Reaction sequence 1 (genes listed for only part of it)]
1) Sulfur-carrier protein => Adenylyl-[sulfur-carrier protein]. Sulfur-carrier protein + ATP <=> Adenylyl-[sulfur-carrier protein] + Diphosphate (R07459, EC 2.7.7.73). Catalysed by sulfur carrier protein ThiS adenylyltransferase: Sbal175_2087.
2) Adenylyl-[sulfur-carrier protein] => Thiocarboxy-[sulfur-carrier protein]. [Enzyme]-S-sulfanylcysteine + Adenylyl-[sulfur-carrier protein] + Reduced acceptor <=> AMP + Thiocarboxy-[sulfur-carrier protein] + [Enzyme]-cysteine + Acceptor (R07461, EC 2.8.1.4). Catalysed by tRNA uracil 4-sulfurtransferase: Sbal175_2975.
3) New starting compound: L-Tyrosine => Iminoglycine. L-Tyrosine + S-Adenosyl-L-methionine + Reduced acceptor <=> Iminoglycine + 4-Cresol + 5'-Deoxyadenosine + L-Methionine + Acceptor (R10246, EC 4.1.99.19). Catalysed by 2-iminoacetate synthase: Sbal175_2090.
4) 1-Deoxy-D-xylulose 5-phosphate + Iminoglycine + Thiocarboxy-[sulfur-carrier protein] => 2-[(2R,5Z)-2-Carboxy-4-methylthiazol-5(2H)-ylidene]ethyl phosphate. 1-Deoxy-D-xylulose 5-phosphate + Iminoglycine + Thiocarboxy-[sulfur-carrier protein] <=> 2-[(2R,5Z)-2-Carboxy-4-methylthiazol-5(2H)-ylidene]ethyl phosphate + Sulfur-carrier protein + 2 H2O (R10247, EC 2.8.1.10). Catalysed by thiazole synthase: Sbal175_2089.
5) 2-[(2R,5Z)-2-Carboxy-4-methylthiazol-5(2H)-ylidene]ethyl phosphate => 2-(2-Carboxy-4-methylthiazol-5-yl)ethyl phosphate. Reaction R09977. No gene is listed for this step.
6) New starting compound: Aminoimidazole ribotide => 4-Amino-2-methyl-5-(phosphooxymethyl)pyrimidine. Aminoimidazole ribotide + S-Adenosyl-L-methionine <=> 4-Amino-2-methyl-5-(phosphooxymethyl)pyrimidine + 5'-Deoxyadenosine + L-Methionine + Formate + CO (R03472, EC 4.1.99.17). Catalysed by phosphomethylpyrimidine synthase: Sbal175_2085.
7) 4-Amino-2-methyl-5-(phosphooxymethyl)pyrimidine => 4-Amino-5-hydroxymethyl-2-methylpyrimidine diphosphate. ATP + 4-Amino-2-methyl-5-(phosphooxymethyl)pyrimidine <=> ADP + 4-Amino-5-hydroxymethyl-2-methylpyrimidine diphosphate (R04509, EC 2.7.4.7). Catalysed by hydroxymethylpyrimidine kinase / phosphomethylpyrimidine kinase / thiamine-phosphate diphosphorylase: Sbal175_2086.
8) 4-Amino-5-hydroxymethyl-2-methylpyrimidine diphosphate + 2-(2-Carboxy-4-methylthiazol-5-yl)ethyl phosphate => Thiamin monophosphate. 4-Amino-5-hydroxymethyl-2-methylpyrimidine diphosphate + 2-(2-Carboxy-4-methylthiazol-5-yl)ethyl phosphate <=> Thiamin monophosphate + Diphosphate + CO2 (R10712, EC 2.5.1.3). Catalysed by hydroxymethylpyrimidine kinase / phosphomethylpyrimidine kinase / thiamine-phosphate diphosphorylase: Sbal175_2086.
9) Thiamin monophosphate => Thiamin diphosphate. ATP + Thiamin monophosphate <=> ADP + Thiamin diphosphate (R00617, EC 2.7.4.16). Catalysed by thiamine-monophosphate kinase: Sbal175_1207.

[Reaction sequence 2 (genes listed for only part of it)]
1) 5-(2-Hydroxyethyl)-4-methylthiazole => 4-Methyl-5-(2-phosphooxyethyl)thiazole. Reaction R04448. No gene is listed for this step.
2) New starting compound: 4-Amino-5-hydroxymethyl-2-methylpyrimidine => 4-Amino-2-methyl-5-(phosphooxymethyl)pyrimidine. ATP + 4-Amino-5-hydroxymethyl-2-methylpyrimidine <=> ADP + 4-Amino-2-methyl-5-(phosphooxymethyl)pyrimidine (R03471, EC 2.7.1.49). Catalysed by hydroxymethylpyrimidine kinase / phosphomethylpyrimidine kinase / thiamine-phosphate diphosphorylase: Sbal175_2086.
3) 4-Amino-2-methyl-5-(phosphooxymethyl)pyrimidine => 4-Amino-5-hydroxymethyl-2-methylpyrimidine diphosphate. Reaction R04509 (Sbal175_2086), as in step 7 of reaction sequence 1.
4) 4-Amino-5-hydroxymethyl-2-methylpyrimidine diphosphate + 4-Methyl-5-(2-phosphooxyethyl)thiazole => Thiamin monophosphate. 4-Amino-5-hydroxymethyl-2-methylpyrimidine diphosphate + 4-Methyl-5-(2-phosphooxyethyl)thiazole <=> Diphosphate + Thiamin monophosphate (R03223, EC 2.5.1.3). Catalysed by hydroxymethylpyrimidine kinase / phosphomethylpyrimidine kinase / thiamine-phosphate diphosphorylase: Sbal175_2086.

[Further reactions]
* Thiamin monophosphate => Thiamine. Thiamin monophosphate + H2O <=> Thiamine + Orthophosphate (R02135, EC 3.1.3.1, 3.1.3.100). Catalysed by alkaline phosphatase: Sbal175_0750, Sbal175_0751, Sbal175_0841; ribosome biogenesis GTPase / thiamine phosphate phosphatase: Sbal175_3696.
* Thiamin diphosphate => Thiamin monophosphate. Thiamin diphosphate + H2O <=> Thiamin monophosphate + Orthophosphate (R00615, EC 3.6.1.-). Catalysed by ribosome biogenesis GTPase / thiamine phosphate phosphatase: Sbal175_3696.
* Thiamin diphosphate => Thiamin triphosphate. Thiamin diphosphate + ADP <=> Thiamin triphosphate + AMP (R11319, EC 2.7.4.3). Catalysed by adenylate kinase: Sbal175_1782.
* D-Glyceraldehyde 3-phosphate + Pyruvate => 1-Deoxy-D-xylulose 5-phosphate. Pyruvate + D-Glyceraldehyde 3-phosphate <=> 1-Deoxy-D-xylulose 5-phosphate + CO2 (R05636, EC 2.2.1.7). Catalysed by 1-deoxy-D-xylulose-5-phosphate synthase: Sbal175_1386, Sbal175_2980.
* [Enzyme]-cysteine + L-Cysteine => [Enzyme]-S-sulfanylcysteine. [Enzyme]-cysteine + L-Cysteine <=> [Enzyme]-S-sulfanylcysteine + L-Alanine (R07460, EC 2.8.1.7). Catalysed by cysteine desulfurase: Sbal175_1985.

Name of this pathway: Thiamine metabolism - Shewanella baltica BA175
KEGG pathway sbb00730
Class: Metabolism > Metabolism of cofactors and vitamins

[Modules complete in this genome]
* Thiamine biosynthesis, prokaryotes, AIR (+ DXP/tyrosine) => TMP/TPP (M00127)
